AGORA2 Escherichia coli B185: Drug metabolism
Organism: Escherichia coli B185
185 reactions and 4 genes.

reaction | equation | compartment | EC | gene rule | PMID
1-hydroxy S-ibuprofen beta-glucuronidase | 1-hydroxy S-ibuprofen-glucuronide + H2O -> 1-hydroxy S-ibuprofen + D-glucuronate + H+ | cytosol | - | 550676.3.1921_56.peg | -
1-OH-midazolam-glucuronide beta-glucuronidase | 1-OH-midazolam-glucuronide + H2O -> 1-OH-midazolam + D-glucuronate | cytosol | - | 550676.3.1921_56.peg | -
2-hydroxy-atorvastatin-acyl-glucuronide beta-glucuronidase | 2-hydroxy-atorvastatin-acyl-glucuronide + H2O -> 2-hydroxy-atorvastatin-acid / ortho-hydroxy-atorvastatin acid + D-glucuronate + H+ | cytosol | - | 550676.3.1921_56.peg | -
2-hydroxy-atorvastatin-lactone-glucuronide beta-glucuronidase | 2-hydroxy-atorvastatin-lactone-glucuronide + H2O -> 2-hydroxy-atorvastatin-lactone / ortho-hydroxy-atorvastatin lactone + D-glucuronate | cytosol | - | 550676.3.1921_56.peg | -
2-hydroxy-S-ibuprofen beta-glucuronidase | 2-hydroxy S-ibuprofen-glucuronide + H2O -> 2-hydroxy-S-ibuprofen + D-glucuronate + H+ | cytosol | - | 550676.3.1921_56.peg | -
2-Hydroxy Carbamazepine Glucuronide beta-glucuronidase | 2-Hydroxy Carbamazepine Glucuronide + H2O -> 2-Hydroxycarbamazepine + D-glucuronate | cytosol | - | 550676.3.1921_56.peg | -
2-Hydroxymetronidazole Glucuronide beta-glucuronidase | 2-Hydroxymetronidazole Glucuronide + H2O -> 2-Hydroxymetronidazole + D-glucuronate | cytosol | - | 550676.3.1921_56.peg | -
3-hydroxy S-ibuprofen beta-glucuronidase | 3-hydroxy S-ibuprofen-glucuronide + H2O -> 3-hydroxy S-ibuprofen + D-glucuronate + H+ | cytosol | - | 550676.3.1921_56.peg | -
3-Hydroxy Carbamazepine Glucuronide beta-glucuronidase | 3-Hydroxy Carbamazepine Glucuronide + H2O -> 3-Hydroxycarbamazepine + D-glucuronate | cytosol | - | 550676.3.1921_56.peg | -
3-Hydroxydesloratadine Glucuronide beta-glucuronidase | 3-Hydroxydesloratadine Glucuronide + H2O -> 3-Hydroxydesloratadine + D-glucuronate | cytosol | - | 550676.3.1921_56.peg | -
3-Hydroxy N-Desethylamiodarone Glucuronide (3-Hydroxy_MDEA_Glc) (M15) beta-glucuronidase | 3-Hydroxy N-Desethylamiodarone Glucuronide (3-Hydroxy_MDEA_Glc) (M15) + H2O -> 3-Hydroxy N-Desethylamiodarone (3-Hydroxy_MDEA) (M8) + D-glucuronate | cytosol | - | 550676.3.1921_56.peg | -
3-Hydroxymorphinan O-Glucuronide beta-glucuronidase | 3-Hydroxymorphinan O-Glucuronide + H2O -> 3-Hydroxymorphinan + D-glucuronate | cytosol | - | 550676.3.1921_56.peg | -
4-Dehydroxytempol 1-O-Glucuronide beta-glucuronidase | 4-Dehydroxytempol 1-O-Glucuronide + H2O -> 4-Dehydroxytempol + D-glucuronate + H+ | cytosol | - | 550676.3.1921_56.peg | -
4-OH-midazolam-glucuronide beta-glucuronidase | 4-OH-midazolam-glucuronide + H2O -> 4-OH-midazolam + D-glucuronate | cytosol | - | 550676.3.1921_56.peg | -
4-Hydroxydiclofenac Glucuronide beta-glucuronidase | 4-Hydroxydiclofenac Glucuronide + H2O -> 4-Hydroxydiclofenac + D-glucuronate + H+ | cytosol | - | 550676.3.1921_56.peg | -
4-Hydroxybenzyl Ketoprofen Glucuronide beta-glucuronidase | 4-Hydroxybenzyl Ketoprofen Glucuronide + H2O -> 4-Hydroxybenzyl Ketoprofen + D-glucuronate + H+ | cytosol | - | 550676.3.1921_56.peg | -
4-Hydroxy Levamisole Glucuronide beta-glucuronidase | 4-Hydroxy Levamisole Glucuronide + H2O -> 4-Hydroxy Levamisole (M1) + D-glucuronate | cytosol | - | 550676.3.1921_56.peg | -
4-Hydroxymethamphetamine Glucuronide beta-glucuronidase | 4-Hydroxymethamphetamine Glucuronide + H2O -> 4-Hydroxymethamphetamine + D-glucuronate + H+ | cytosol | - | 550676.3.1921_56.peg | -
4-Hydroxypropranolol Glucuronide beta-glucuronidase | 4-Hydroxypropranolol Glucuronide + H2O -> 4-Hydroxypropanolol + D-glucuronate | cytosol | - | 550676.3.1921_56.peg | -
4-Hydroxy Triazolam Glucuronide beta-glucuronidase | 4-Hydroxy Triazolam Glucuronide + H2O -> 4-Hydroxytriazolam + D-glucuronate | cytosol | - | 550676.3.1921_56.peg | -
4-Hydroxyvoriconazole Glucuronide beta-glucuronidase | 4-Hydroxyvoriconazole Glucuronide + H2O -> 4-Hydroxyvoriconazole + D-glucuronate + H+ | cytosol | - | 550676.3.1921_56.peg | -
Dihydrouracil Dehydrogenase (NADP) (5,6-dihydro-fluorouracil) | 5,6-Dihydro-5-fluorouracil + NADP+ <-> 5-Fluorouracil + H+ + NADPH | cytosol | - | 550676.3.2443_36.peg | -
5-hydroxy-fluvastatin-glucuronide beta-glucuronidase | 5-hydroxy-fluvastatin-glucuronide + H2O -> 5-hydroxy-fluvastatin + D-glucuronate | cytosol | - | 550676.3.1921_56.peg | -
5-Hydroxy-Sulfapyridine-O-Glucuronide beta-glucuronidase | 5-Hydroxy-Sulfapyridine-O-Glucuronide + H2O -> 5-Hydroxy-Sulfapyridine + D-glucuronate + H+ | cytosol | - | 550676.3.1921_56.peg | -
6-beta-OH-gliclazide-glucuronide beta-glucuronidase | 6-beta-OH-gliclazide-glucuronide + H2O -> 6-beta-OH-gliclazide + D-glucuronate | cytosol | - | 550676.3.1921_56.peg | -
6-hydroxy-fluvastatin-glucuronide beta-glucuronidase | 6-hydroxy-fluvastatin-glucuronide + H2O -> 6-hydroxy-fluvastatin + D-glucuronate | cytosol | - | 550676.3.1921_56.peg | -
7-beta-OH-gliclazide beta-glucuronidase | 7-beta-OH-gliclazide-glucuronide + H2O -> 7-beta-OH-gliclazide + D-glucuronate | cytosol | - | 550676.3.1921_56.peg | -
7-hydroxy-Efavirenz Glucuronide beta-glucuronidase | 7-hydroxy-Efavirenz Glucuronide + H2O -> 7-hydroxy-Efavirenz + D-glucuronate + H+ | cytosol | - | 550676.3.1921_56.peg | -
8 14-Dihydroxyefavirenz Glucuronide beta-glucuronidase | 8,14-Dihydroxyefavirenz Glucuronide + H2O -> 8,14-Dihydroxyefavirenz + D-glucuronate + H+ | cytosol | - | 550676.3.1921_56.peg | -
8-hydroxy-Efavirenz Glucuronide beta-glucuronidase | 8-hydroxy-Efavirenz Glucuronide + H2O -> 8-hydroxy-Efavirenz + D-glucuronate + H+ | cytosol | - | 550676.3.1921_56.peg | -
5-aminosalicylic acid acetylation | 5-Aminosalicylic Acid (Mesalamine) + Acetyl-CoA -> N-Acetyl-5-Aminosalicylic Acid + CoA | cytosol | - | 550676.3.1800_48.peg | -
Acetaminophen glucuronide beta-glucuronidase | Acetaminophen glucuronide + H2O -> acetaminophen/ paracetamol + D-glucuronate | cytosol | - | 550676.3.1921_56.peg | -
Acetaminophen Glucuronide beta-glucuronidase | Acetaminophen Glucuronide + H2O -> acetaminophen/ paracetamol + D-glucuronate | cytosol | - | 550676.3.1921_56.peg | -
Acetyl 4-Aminobenzoylglycine Glucuronide beta-glucuronidase | Acetyl 4-Aminobenzoylglycine Glucuronide + H2O -> Acetyl 4-Aminobenzoylglycine + D-glucuronate | cytosol | - | 550676.3.1921_56.peg | -
Glycerone Phosphate Phosphohydrolase (Fostamatinib), periplasmatic | O2 [periplasm] + R788 (Fostamatinib) [periplasm] -> CO2 [periplasm] + H+ [cytosol] + phosphate [cytosol] + R406 [periplasm] | several | - | - | -
4-Hydroxyalprazolam Glucuronide beta-glucuronidase | 4-Hydroxyalprazolam Glucuronide + H2O -> 4-Hydroxyalprazolam + D-glucuronate | cytosol | - | 550676.3.1921_56.peg | -
Alpha-Hydroxyalprazolam Glucuronide beta-glucuronidase | Alpha-Hydroxyalprazolam Glucuronide + H2O -> Alpha-Hydroxyalprazolam + D-glucuronate | cytosol | - | 550676.3.1921_56.peg | -
Desmethylalfentanil Glucuronide (AM14 Glucuronide) beta-glucuronidase | Desmethylalfentanil Glucuronide (AM14 Glucuronide) + H2O -> Desmethylalfentanil (AM14) + D-glucuronate + H+ | cytosol | - | 550676.3.1921_56.peg | -
AM1c-glucuronide (cyclosporine) beta-glucuronidase | AM1c-glucuronide (cyclosporine) + H2O -> AM1c (cyclosporine) + D-glucuronate | cytosol | - | 550676.3.1921_56.peg | -
N-(4-Hydroxyphenyl)Propanamide Glucuronide (AM5 Glucuronide) beta-glucuronidase | N-(4-Hydroxyphenyl)Propanamide Glucuronide (AM5 Glucuronide) + H2O -> N-(4-Hydroxyphenyl)Propanamide (AM5) + D-glucuronate + H+ | cytosol | - | 550676.3.1921_56.peg | -
Desmethylnoralfentanil Glucuronide (AM6 Glucuronide) beta-glucuronidase | Desmethylnoralfentanil Glucuronide (AM6 Glucuronide) + H2O -> Desmethylnoralfentanil (AM6) + D-glucuronate + H+ | cytosol | - | 550676.3.1921_56.peg | -
Carboxylamiodarone Glucuronide (M19) beta-glucuronidase | Carboxylamiodarone Glucuronide (M19) + H2O -> Carboxylamiodarone (M12) + D-glucuronate + H+ | cytosol | - | 550676.3.1921_56.peg | -
Amiodarone Glucuronide (M16) beta-glucuronidase | Amiodarone Glucuronide (M16) + H2O -> Amiodarone + D-glucuronate + H+ | cytosol | - | 550676.3.1921_56.peg | -
Amantadine M6 Glucuronide beta-glucuronidase | Amantadine M6 Glucuronide + H2O -> Oxidation Product Of M3 M6 + D-glucuronate | cytosol | - | 550676.3.1921_56.peg | -
4-Aminobenzoylglycine Glucuronide beta-glucuronidase | 4-Aminobenzoylglycine Glucuronide + H2O -> 4-Aminobenzoylglycine + D-glucuronate | cytosol | - | 550676.3.1921_56.peg | -
atorvastatin-acyl-glucuronide / G2 beta-glucuronidase | atorvastatin-acyl-glucuronide / G2 -> atorvastatin-lactone + D-glucuronate | cytosol | - | 550676.3.1921_56.peg | -
atorvastatin-ether-glucuronide -G1 beta-glucuronidase | atorvastatin-ether-glucuronide -G1 + 2 H2O -> atorvastatin-acid + 2 D-glucuronate | cytosol | - | 550676.3.1921_56.peg | -
atorvastatin-lactone-ether-glucuronide / G3 beta-glucuronidase | atorvastatin-lactone-ether-glucuronide / G3 + H2O -> atorvastatin-lactone + D-glucuronate | cytosol | - | 550676.3.1921_56.peg | -
Bis-(P-Hydroxy-Phenyl)-Pyridyl-2-Methane Glucuronide beta-glucuronidase | Bis-(P-Hydroxy-Phenyl)-Pyridyl-2-Methane Glucuronide + H2O -> (Bis-(P-Hydroxyphenyl)-Pyridyl-2-Methane + D-glucuronate + H+ | cytosol | - | 550676.3.1921_56.peg | -
BILR M10 beta-glucuronidase | BILR M10 + H2O -> BILR 355 + D-glucuronate + H+ | cytosol | - | 550676.3.1921_56.peg | -
BILR M12 beta-glucuronidase | BILR M12 + H2O -> BILR M7 + D-glucuronate + H+ | cytosol | - | 550676.3.1921_56.peg | -
BILR M15 beta-glucuronidase | BILR M15 + H2O -> BILR M14 + D-glucuronate + H+ | cytosol | - | 550676.3.1921_56.peg | -
BILR M16 beta-glucuronidase | BILR M16 + H2O -> BILR 355 + D-glucuronate + H+ | cytosol | - | 550676.3.1921_56.peg | -
Bosentan Glucuronide beta-glucuronidase | Bosentan Glucuronide + H2O -> Bosentan + D-glucuronate + H+ | cytosol | - | 550676.3.1921_56.peg | -
Benzoic Acid Glucuronide beta-glucuronidase | Benzoic Acid Glucuronide + H2O -> benzoate + D-glucuronate + H+ | cytosol | - | 550676.3.1921_56.peg | -
Chloramphenicol Microbiota nitroreduction, periplasmatic | Chloramphenicol [periplasm] + H+ [cytosol] + NADPH [cytosol] <-> H2O [cytosol] + NADP+ [cytosol] + Nitrosochloramphenicol [periplasm] | several | - | - | -
S-carboxy ibuprofen beta-glucuronidase | S-carboxy ibuprofen glucuronide + H2O -> S-carboxy ibuprofen + D-glucuronate + H+ | cytosol | - | 550676.3.1921_56.peg | -
Carbamazepine Glucuronide beta-glucuronidase | Carbamazepine Glucuronide + H2O -> Carbamazepine + D-glucuronate | cytosol | - | 550676.3.1921_56.peg | -
Cytochrome Cbb3 oxidase (Ubiquinol), periplasmatic | 4 H+ [cytosol] + 0.5 O2 [cytosol] + Ubiquinol-8 [cytosol] -> H2O [cytosol] + 4 H+ [periplasm] + Ubiquinone-8 [cytosol] | several | - | - | -
CD6168 Glucuronide beta-glucuronidase | CD6168 Glucuronide + H2O -> CD6168 + D-glucuronate + 2 H+ | cytosol | - | 550676.3.1921_56.peg | -
Chloramphenicol 3-Glucuronide beta-glucuronidase | Chloramphenicol 3-Glucuronide + H2O -> Chloramphenicol + D-glucuronate | cytosol | - | 550676.3.1921_56.peg | -
Carboxycelecoxib Glucuronide beta-glucuronidase | Carboxycelecoxib Glucuronide + H2O -> Carboxycelecoxib + D-glucuronate + H+ | cytosol | - | 550676.3.1921_56.peg | -
Celecoxib Glucuronide beta-glucuronidase | Celecoxib Glucuronide + H2O -> Celecoxib + D-glucuronate | cytosol | - | 550676.3.1921_56.peg | -
Clopidogrel Acyl-Beta-D-Glucuronide beta-glucuronidase | Clopidogrel Acyl-Beta-D-Glucuronide + H2O -> Clopidogrel Carboxylic Acid + D-glucuronate | cytosol | - | 550676.3.1921_56.peg | -
cerivastatin-M1-glucuronide beta-glucuronidase | cerivastatin-M1-glucuronide + H2O -> cerivastatin-M1 + D-glucuronate | cytosol | - | 550676.3.1921_56.peg | -
cerivastatin-M23-glucuronide beta-glucuronidase | cerivastatin-M23-glucuronide + H2O -> cerivastatin-M23 + D-glucuronate | cytosol | - | 550676.3.1921_56.peg | -
Clonazepam Microbiota nitroreduction, periplasmatic | Clonazepam [periplasm] + 3 H+ [cytosol] + 3 NADPH [cytosol] <-> 7-Aminoclonazepam [periplasm] + 2 H2O [cytosol] + 3 NADP+ [cytosol] | several | - | - | -
Deaminated Amiodarone Glucuronide (M14) beta-glucuronidase | Deaminated Amiodarone Glucuronide (M14) + H2O -> Deaminated Amiodarone (M5) + D-glucuronate | cytosol | - | 550676.3.1921_56.peg | -
Diclofenac Acyl Glucuronide beta-glucuronidase | Diclofenac Acyl Glucuronide + H2O -> Diclofenac + D-glucuronate + H+ | cytosol | - | 550676.3.1921_56.peg | -
Di-N-Desethylamiodarone Glucuronide Conjugate (DDEA_Glc) beta-glucuronidase | Di-N-Desethylamiodarone Glucuronide Conjugate (DDEA_Glc) + H2O -> Di-N-Desethylamiodarone (DDEA) + D-glucuronate | cytosol | - | 550676.3.1921_56.peg | -
Desmethylastemozole Glucuronide beta-glucuronidase | Desmethylastemozole Glucuronide + H2O -> Desmethylastemizole + D-glucuronate | cytosol | - | 550676.3.1921_56.peg | -
Digoxin 16-Glucuronide beta-glucuronidase | Digoxin 16-Glucuronide + H2O -> Digoxin + D-glucuronate + H+ | cytosol | - | 550676.3.1921_56.peg | -
Deleobuvir Glucuronide beta-glucuronidase | Deleobuvir Glucuronide + H2O -> Deleobuvir + D-glucuronate + 2 H+ | cytosol | - | 550676.3.1921_56.peg | -
Donepezil Metabolite M11 beta-glucuronidase | Donepezil Metabolite M11 + H2O -> 6-O-Desmethyldonepezil + D-glucuronate | cytosol | - | 550676.3.1921_56.peg | -
Donepezil Metabolite M12 beta-glucuronidase | Donepezil Metabolite M12 + H2O -> 5-O-Desmethyl Donepezil + D-glucuronate | cytosol | - | 550676.3.1921_56.peg | -
Donepezil Metabolite M13 beta-glucuronidase | Donepezil Metabolite M13 + H2O -> Donepezil Metabolite M9 + D-glucuronate | cytosol | - | 550676.3.1921_56.peg | -
Donepezil Metabolite M14 beta-glucuronidase | Donepezil Metabolite M14 + H2O -> Donepezil Metabolite M9 + D-glucuronate | cytosol | - | 550676.3.1921_56.peg | -
Etravarine Dihydroxylated Glucuronide beta-glucuronidase | Etravarine Dihydroxylated Glucuronide + H2O -> Etravarine Dihydroxylated (M4, M5, M6) + D-glucuronate + H+ | cytosol | - | 550676.3.1921_56.peg | -
Dihydroxyvoriconazole Glucuronide beta-glucuronidase | Dihydroxyvoriconazole Glucuronide + H2O -> Dihydroxyvoriconazole + D-glucuronate + H+ | cytosol | - | 550676.3.1921_56.peg | -
Dextrorphan O-Glucuronide beta-glucuronidase | Dextrorphan O-Glucuronide + H2O -> Dextrorphan + D-glucuronate + H+ | cytosol | - | 550676.3.1921_56.peg | -
Efavirenz Glucuronide beta-glucuronidase | Efavirenz Glucuronide + H2O -> Efavirenz + D-glucuronate + H+ | cytosol | - | 550676.3.1921_56.peg | -
Eltrombopag Glucuronide (M2) beta-glucuronidase | Eltrombopag Glucuronide (M2) + H2O -> Eltrombopag + D-glucuronate + H+ | cytosol | - | 550676.3.1921_56.peg | -
Eltrombopag M4 (Glucuronide Conjugate) beta-glucuronidase | Eltrombopag M4 (Glucuronide Conjugate) + H2O -> D-glucuronate + H+ + Sb_Y (Intermediate Of M4) | cytosol | - | 550676.3.1921_56.peg | -
Estradiol-17-glucuronide beta-glucuronidase | 17beta-estradiol 3-glucosiduronic acid + H2O -> Estradiol c + D-glucuronate + H+ | cytosol | - | 550676.3.1921_56.peg | -
Estriol-16-glucuronide beta-glucuronidase | 16-Glucuronide-estriol + H2O -> Estriol c + D-glucuronate + H+ | cytosol | - | 550676.3.1921_56.peg | -
Estrone-3-glucuronide beta-glucuronidase | estrone 3-glucosiduronic acid + H2O -> Estrone cytosol + D-glucuronate + H+ | cytosol | - | 550676.3.1921_56.peg | -
Ezetimibe Glucuronide beta-glucuronidase | Ezetimibe Glucuronide + H2O -> Ezetimibe + D-glucuronate | cytosol | - | 550676.3.1921_56.peg | -
Cytosine Deaminase (5-Fluorocytosine) | 5-Fluorocytosine + H2O + H+ -> 5-Fluorouracil + Ammonium | cytosol | - | 550676.3.1126.peg | -
Cytosine Deaminase (5-Fluorocytosine), periplasmatic | 5-Fluorocytosine + H2O + H+ -> 5-Fluorouracil + Ammonium | periplasm | - | - | -
fluvstatin-glucuronide beta-glucuronidase | fluvstatin-glucuronide + H2O -> fluvastatin + D-glucuronate | cytosol | - | 550676.3.1921_56.peg | -
des-isopropyl-dihydro-fluvastatin-tetranor-glucuronide beta-glucuronidase | des-isopropyl-dihydro-fluvastatin-tetranor-glucuronide + H2O -> des-isopropyl-dihydro-fluvastatin-tetranor + D-glucuronate | cytosol | - | 550676.3.1921_56.peg | -
Galantamine Glucuronide beta-glucuronidase | Galantamine Glucuronide + H2O -> D-glucuronate + Galantamine | cytosol | - | 550676.3.1921_56.peg | -
Gemfibrozil 1-O-Beta-Glucuronide beta-glucuronidase | Gemfibrozil 1-O-Beta-Glucuronide + H2O -> D-glucuronate + Gemfibrozil + H+ | cytosol | - | 550676.3.1921_56.peg | -
M3 Glucuronide beta-glucuronidase | M3 Glucuronide + H2O -> D-glucuronate + Gemfibrozil M3 (Benzoic Acid Metabolite) + H+ | cytosol | - | 550676.3.1921_56.peg | -
M2 Glucuronide beta-glucuronidase | M2 Glucuronide + H2O -> D-glucuronate + Gemfibrozil M2 (Benzyl Alcohol Metabolite) + H+ | cytosol | - | 550676.3.1921_56.peg | -
M1 Glucuronide beta-glucuronidase | M1 Glucuronide + H2O -> D-glucuronate + Gemfibrozil M1 (4-Ring Hydroxylated Metabolite) + H+ | cytosol | - | 550676.3.1921_56.peg | -
glucuronide-thiomethyl-acetaminophen conjugate beta-glucuronidase | glucuronide-thiomethyl-acetaminophen conjugate + H2O -> D-glucuronate + thiomethyl-conjugate-acetaminophen | cytosol | - | 550676.3.1921_56.peg | -
H+/K+ Gastric/Non-Gastric P-ATPase And ABC ATPase, periplasmatic | ATP [cytosol] + H2O [cytosol] + potassium [periplasm] -> ADP [cytosol] + H+ [periplasm] + potassium [cytosol] + phosphate [cytosol] | several | 3.6.3.10, 3.6.3.12 | - | -
Hesperetin 3 7-Diglucuronide beta-glucuronidase | H2O + Hesperetin 3,7-Diglucuronide -> D-glucuronate + Hesperetin 7-O-Glucuronide (Aglycone Of Hesperidin) | cytosol | - | 550676.3.1921_56.peg | -
Hesperetin 7-O-Glucuronide (Aglycone Of Hesperidin) beta-glucuronidase | H2O + Hesperetin 7-O-Glucuronide (Aglycone Of Hesperidin) -> D-glucuronate + Hesperetin | cytosol | - | 550676.3.1921_56.peg | -
Hesperetin 3 7-Diglucuronide beta-glucuronidase | H2O + Hesperetin 3,7-Diglucuronide -> D-glucuronate + Hesperetin 3-O-Glucuronide (Aglycone Of Hesperidin) | cytosol | - | 550676.3.1921_56.peg | -
Hesperetin 3-O-Glucuronide (Aglycone Of Hesperidin) beta-glucuronidase | H2O + Hesperetin 3-O-Glucuronide (Aglycone Of Hesperidin) -> D-glucuronate + Hesperetin | cytosol | - | 550676.3.1921_56.peg | -
Hesperetin 3-O-Glucuronide 7-Sulfate beta-glucuronidase | H2O + Hesperetin 3-O-Glucuronide 7-Sulfate -> D-glucuronate + H+ + Hesperetin 7-O-Sulfate | cytosol | - | 550676.3.1921_56.peg | -
Hesperetin 7-O-Glucuronide 3-Sulfate beta-glucuronidase | H2O + Hesperetin 7-O-Glucuronide 3-Sulfate -> D-glucuronate + H+ + Hesperetin 3-O-Sulfate | cytosol | - | 550676.3.1921_56.peg | -
ibuprofen acyl glucuronide beta-glucuronidase | H2O + ibuprofen acyl glucuronide -> D-glucuronate + H+ + ibuprofen-S | cytosol | - | 550676.3.1921_56.peg | -
Indomethacin Glucuronide beta-glucuronidase | H2O + Indomethacin Glucuronide -> D-glucuronate + H+ + Indomethacin | cytosol | - | 550676.3.1921_56.peg | -
Indanyl Glucuronide M1 beta-glucuronidase | H2O + Indanyl Glucuronide M1 -> D-glucuronate + H+ + Indinavir | cytosol | - | 550676.3.1921_56.peg | -
5-aminosalicylic acid acetylation | Acetyl-CoA + Isoniazid <-> N-Acetylisoniazid + CoA | cytosol | - | 550676.3.1800_48.peg | -
Isosorbide 5-Mononitrate 2-Beta-D-Glucuronide beta-glucuronidase | H2O + Isosorbide 5-Mononitrate 2-Beta-D-Glucuronide -> D-glucuronate + Isosorbide 5-Mononitrate | cytosol | - | 550676.3.1921_56.peg | -
Ketoprofen Glucuronide beta-glucuronidase | H2O + Ketoprofen Glucuronide -> D-glucuronate + H+ + Ketoprofen (2-(3-Benzoylphenyl)Propionic Acid) | cytosol | - | 550676.3.1921_56.peg | -
Losartan-N1-glucuronide beta-glucuronidase | H2O + Losartan-N1-glucuronide -> D-glucuronate + H+ + Losartan | cytosol | - | 550676.3.1921_56.peg | -
Losartan-M4 (glucuronide derivative) beta-glucuronidase | H2O + Losartan-M4 (glucuronide derivative) -> D-glucuronate + H+ + Losartan-E3174/ losartan-M6 | cytosol | - | 550676.3.1921_56.peg | -
Losartan-N2-glucuronide / Losartan-M7 beta-glucuronidase | H2O + Losartan-N2-glucuronide / Losartan-M7 -> D-glucuronate + H+ + Losartan | cytosol | - | 550676.3.1921_56.peg | -
Midazolam-glucuronide beta-glucuronidase | H2O + Midazolam-Glucuronide -> D-glucuronate + H+ + Midazolam | cytosol | - | 550676.3.1921_56.peg | -
Midazolam Glucuronide beta-glucuronidase | H2O + Midazolam Glucuronide -> D-glucuronate + Midazolam | cytosol | - | 550676.3.1921_56.peg | -
Misonidazole Glucuronide beta-glucuronidase | H2O + Misonidazole Glucuronide -> D-glucuronate + Misonidazole | cytosol | - | 550676.3.1921_56.peg | -
Morphine 3-Glucuronide beta-glucuronidase | H2O + Morphine 3-Glucuronide -> D-glucuronate + H+ + Morphine | cytosol | - | 550676.3.1921_56.peg | -
Morphine 6-Glucuronide beta-glucuronidase | H2O + Morphine 6-Glucuronide -> D-glucuronate + H+ + Morphine | cytosol | - | 550676.3.1921_56.peg | -
Metronidazole Beta-D-Glucuronide beta-glucuronidase | H2O + Metronidazole Beta-D-Glucuronide -> D-glucuronate + Metronidazole | cytosol | - | 550676.3.1921_56.peg | -
Nisoldipine (M5) Glucuronide beta-glucuronidase | H2O + Nisoldipine (M5) Glucuronide -> D-glucuronate + H+ + Nisoldipine (M5) | cytosol | - | 550676.3.1921_56.peg | -
Norverapamil Glucuronide beta-glucuronidase | H2O + H+ + Norverapamil Glucuronide -> D-glucuronate + Norverapamil | cytosol | - | 550676.3.1921_56.peg | -
beta-glucuronidase reaction product export Norverapamil, periplasmatic | Norverapamil [cytosol] -> Norverapamil [periplasm] | several | - | - | -
Nitrazepam Microbiota nitroreduction, periplasmatic | 3 H+ [periplasm] + 3 NADPH [cytosol] + Nitrazepam, Benzalin, Neozepam [periplasm] <-> 7-Amino Nitrozepam [periplasm] + 2 H2O [periplasm] + 3 NADP+ [cytosol] | several | - | - | -
N-Hydroxylated Phenacetin Glucuronide beta-glucuronidase | N-Hydroxylated Phenacetin Glucuronide + H2O -> N-Hydroxylated Phenacetin + D-glucuronate | cytosol | - | 550676.3.1921_56.peg | -
O-Desmethylepigalantamine Glucuronide beta-glucuronidase | H2O + O-Desmethylepigalantamine Glucuronide -> D-glucuronate + O-Desmethylepigalantamine | cytosol | - | 550676.3.1921_56.peg | -
O-Desmethylgalantamine Glucuronide beta-glucuronidase | H2O + O-Desmethylgalantamine Glucuronide -> D-glucuronate + O-Desmethylgalantamine | cytosol | - | 550676.3.1921_56.peg | -
Etravarine Monohydroxylated Glucuronide (M7) beta-glucuronidase | H2O + Etravarine Monohydroxylated Glucuronide (M7) -> D-glucuronate + H+ + Etravarine Monohydroxylated (M1, M2, M3) | cytosol | - | 550676.3.1921_56.peg | -
Phenobarbital O-Glucuronide beta-glucuronidase | H2O + Phenobarbital O-Glucuronide -> D-glucuronate + P-Hydroxyphenobarbital | cytosol | - | 550676.3.1921_56.peg | -
3-(3-Hydroxyphenyl)Propionate Glucuronide beta-glucuronidase | H2O + 3-(3-Hydroxyphenyl)Propionate Glucuronide -> D-glucuronate + p-hydroxyphenylpropionic acid | cytosol | - | 550676.3.1921_56.peg | -
Phenacetin Glucuronide beta-glucuronidase | H2O + Phenacetin Glucuronide -> N-Hydroxylated Phenacetin + D-glucuronate | cytosol | - | 550676.3.1921_56.peg | -
Probenecid Acyl Beta-D-Glucuronide beta-glucuronidase | H2O + Probenecid Acyl Beta-D-Glucuronide -> D-glucuronate + H+ + Probenecid | cytosol | - | 550676.3.1921_56.peg | -
Prontosil Glucuronide beta-glucuronidase | H2O + Prontosil Glucuronide -> D-glucuronate + Prontosil | cytosol | - | 550676.3.1921_56.peg | -
Propranolol Glucuronide beta-glucuronidase | H2O + Propranolol Glucuronide -> D-glucuronate + Propranolol | cytosol | - | 550676.3.1921_56.peg | -
Paroxetine Mii Glucuronide beta-glucuronidase | H2O + Paroxetine Mii Glucuronide -> D-glucuronate + H+ + Paroxetine Mii | cytosol | - | 550676.3.1921_56.peg | -
Paroxetine Mi Glucuronide beta-glucuronidase | H2O + Paroxetine Mi Glucuronide -> D-glucuronate + H+ + Paroxetine Mi | cytosol | - | 550676.3.1921_56.peg | -
pitavastatin-glucuronide beta-glucuronidase | 2 H2O + pitavastatin-glucuronide -> 2 D-glucuronate + 2 H+ + pitavastatin | cytosol | - | 550676.3.1921_56.peg | -
pravastatin glucuronide beta-glucuronidase | H2O + pravastatin glucuronide -> D-glucuronate + pravastatin | cytosol | - | 550676.3.1921_56.peg | -
Lactam N-Glucuronide Of R406 beta-glucuronidase | H2O + Lactam N-Glucuronide Of R406 -> D-glucuronate + H+ + R406 | cytosol | - | 550676.3.1921_56.peg | -
Glucuronide R529 beta-glucuronidase | H2O + Glucuronide R529 -> D-glucuronate + H+ + R529 | cytosol | - | 550676.3.1921_56.peg | -
Regorafenib-glucuronide beta-glucuronidase | H2O + regorafenib-N-ß-glucuronide -> D-glucuronate + H+ + Regorafenib | cytosol | - | 550676.3.1921_56.peg | -
Repaglinide Acyl-Beta-D-Glucuronide beta-glucuronidase | H2O + Repaglinide Acyl-Beta-D-Glucuronide -> D-glucuronate + H+ + Repaglinide | cytosol | - | 550676.3.1921_56.peg | -
SKF 104557 Carbamyl Glucuronide beta-glucuronidase | H2O + SKF 104557 Carbamyl Glucuronide -> CO2 + D-glucuronate + H+ + SKF 104557 (N-Despropyl Ropinirole) | cytosol | - | 550676.3.1921_56.peg | -
SKF 96990 Glucuronide beta-glucuronidase | H2O + SKF 96990 Glucuronide -> D-glucuronate + SKF 96990 | cytosol | - | 550676.3.1921_56.peg | -
SKF 89124 Glucuronide beta-glucuronidase | H2O + SKF 89124 Glucuronide -> D-glucuronate + Hydroxy Ropinirole | cytosol | - | 550676.3.1921_56.peg | -
rosuvastatin-glucuronide beta-glucuronidase | 2 H2O + rosuvastatin-glucuronide -> 2 D-glucuronate + 2 H+ + rosuvastatin | cytosol | - | 550676.3.1921_56.peg | -
R-6-Hydroxywarfarin Glucuronate beta-glucuronidase | R-6-Hydroxywarfarin Glucuronate + H2O -> R-6-Hydroxywarfarin + D-glucuronate + 2 H+ | cytosol | - | 550676.3.1921_56.peg | -
R-7-Hydroxy Warfarin Glucuronate beta-glucuronidase | R-7-Hydroxy Warfarin Glucuronate + H2O -> R-7-Hydroxywarfarin + D-glucuronate + 2 H+ | cytosol | - | 550676.3.1921_56.peg | -
R-8-Hydroxywarfarin Glucuronate beta-glucuronidase | R-8-Hydroxywarfarin Glucuronate + H2O -> R-8-Hydroxywarfarin + D-glucuronate + 2 H+ | cytosol | - | 550676.3.1921_56.peg | -
SCH 488128 beta-glucuronidase | H2O + SCH 488128 -> Ezetimibe + D-glucuronate | cytosol | - | 550676.3.1921_56.peg | -
SCH 57871 Glucuronide beta-glucuronidase | H2O + SCH 57871 Glucuronide -> D-glucuronate + SCH 57871 | cytosol | - | 550676.3.1921_56.peg | -
Selenate reductase (2-demethylmenaquinone), periplasmatic | 2-Demethylmenaquinol 8 [cytosol] + selenate [periplasm] -> 2-Demethylmenaquinone 8 [cytosol] + H2O [periplasm] + selenite [periplasm] | several | - | - | -
Selenate reductase (Menaquinol), periplasmatic | Menaquinol 8 [cytosol] + selenate [periplasm] -> H2O [periplasm] + Menaquinone 8 [cytosol] + selenite [periplasm] | several | - | - | -
Nw 1689 Acyl Glucuronide beta-glucuronidase | H2O + Nw 1689 Acyl Glucuronide -> D-glucuronate + H+ + Nw 1689 (N-Dealkylated Safinamide) | cytosol | - | 550676.3.1921_56.peg | -
Sulfathiazole Glucuronide beta-glucuronidase | H2O + Sulfathiazole Glucuronide -> D-glucuronate + Sulfathiazole | cytosol | - | 550676.3.1921_56.peg | -
simvastatin-acyl-glucuronide beta-glucuronidase | H2O + simvastatin-acyl-glucuronide -> D-glucuronate + H+ + simvastatin dihydroxy acid form | cytosol | - | 550676.3.1921_56.peg | -
2-Sulfamoylacetylphenol Glucuronide beta-glucuronidase | H2O + 2-Sulfamoylacetylphenol Glucuronide -> D-glucuronate + H+ + 2-Sulfamoylacetylphenol | cytosol | - | 550676.3.1921_56.peg | -
SN38 glucuronide beta-glucuronidase | H2O + SN38 glucuronide -> D-glucuronate + H+ + SN-38 | cytosol | - | 550676.3.1921_56.peg | -
Sulfinpyrazone Glucuronide beta-glucuronidase | H2O + Sulfinpyrazone Glucuronide -> D-glucuronate + Sulfinpyrazone | cytosol | - | 550676.3.1921_56.peg | -
Sulfinpyrazone Sulfone Glucuronide beta-glucuronidase | H2O + Sulfinpyrazone Sulfone Glucuronide -> D-glucuronate + Sulfinpyrazone Sulfone | cytosol | - | 550676.3.1921_56.peg | -
Sitagliptin M3 (Ether Glucuronide Conjugate Of A Hydroxylated Derivative) beta-glucuronidase | H2O + Sitagliptin M3 (Ether Glucuronide Conjugate Of A Hydroxylated Derivative) -> D-glucuronate + Sitagliptin | cytosol | - | 550676.3.1921_56.peg | -
Sitagliptin M4 (N-Carbomyl Glucuronide Conjugate) beta-glucuronidase | H2O + H+ + Sitagliptin M4 (N-Carbomyl Glucuronide Conjugate) -> CO2 + D-glucuronate + Sitagliptin | cytosol | - | 550676.3.1921_56.peg | -
S-4-Hydroxywarfarin Glucuronate beta-glucuronidase | S-4-Hydroxywarfarin Glucuronate + H2O -> S-4-Hydroxywarfarin + D-glucuronate + 2 H+ | cytosol | - | 550676.3.1921_56.peg | -
S-6-Hydroxywarfarin Glucuronate beta-glucuronidase | S-6-Hydroxywarfarin Glucuronate + H2O -> S-6-Hydroxywarfarin + D-glucuronate + 2 H+ | cytosol | - | 550676.3.1921_56.peg | -
N-(2-Methyl-3-Chlorophenyl)-Anthranilic Acid beta-glucuronidase | H2O + N-(2-Methyl-3-Chlorophenyl)-Anthranilic Acid -> D-glucuronate + H+ + Tolfenamic Acid | cytosol | - | 550676.3.1921_56.peg | -
Troglitazone Glucuronide beta-glucuronidase | H2O + Troglitazone Glucuronide -> D-glucuronate + Troglitazone | cytosol | - | 550676.3.1921_56.peg | -
NAD(P) transhydrogenase, periplasmatic | 2 H+ [periplasm] + NADH [cytosol] + NADP+ [cytosol] -> 2 H+ [cytosol] + NAD+ [cytosol] + NADPH [cytosol] | several | 1.6.1.1 | - | -
N-(2-Hydroxymethyl-3-Chlorophenyl)-Anthranilic Acid beta-glucuronidase | H2O + N-(2-Hydroxymethyl-3-Chlorophenyl)-Anthranilic Acid -> D-glucuronate + H+ + Tolfenamic Acid 2 | cytosol | - | 550676.3.1921_56.peg | -
N-(2-Hydroxymethyl-3-Chloro-4-Hydroxyphenyl)-Anthranilic Acid beta-glucuronidase | H2O + N-(2-Hydroxymethyl-3-Chloro-4-Hydroxyphenyl)-Anthranilic Acid -> D-glucuronate + H+ + Tolfenamic Acid 2A | cytosol | - | 550676.3.1921_56.peg | -
N-(2-Formyl-3-Chlorophenyl) Anthranilic Acid beta-glucuronidase | H2O + N-(2-Formyl-3-Chlorophenyl) Anthranilic Acid -> D-glucuronate + H+ + Tolfenamic Acid 3 | cytosol | - | 550676.3.1921_56.peg | -
Tolfenamic Acid M4A beta-glucuronidase | H2O + Tolfenamic Acid M4A -> D-glucuronate + H+ + Tolfenamic Acid 1A | cytosol | - | 550676.3.1921_56.peg | -
N-(2-Methyl-3- Chloro-4-Hydroxyphenyl)-Anthranilic Acid beta-glucuronidase | H2O + N-(2-Methyl-3- Chloro-4-Hydroxyphenyl)-Anthranilic Acid -> D-glucuronate + H+ + Tolfenamic Acid 1A | cytosol | - | 550676.3.1921_56.peg | -
Tolfenamic Acid M5A beta-glucuronidase | H2O + Tolfenamic Acid M5A -> D-glucuronate + Tolfenamic Acid 1B | cytosol | - | 550676.3.1921_56.peg | -
Tolfenamic Acid M5B beta-glucuronidase | H2O + Tolfenamic Acid M5B -> D-glucuronate + N-(2-Methyl-3-Chloro-5-Hydroxyphenyl)-Anthranilic Acid | cytosol | - | 550676.3.1921_56.peg | -
N-(2-Methyl-3-Chloro-5-Hydroxyphenyl)-Anthranilic Acid beta-glucuronidase | H2O + N-(2-Methyl-3-Chloro-5-Hydroxyphenyl)-Anthranilic Acid -> D-glucuronate + H+ + Tolfenamic Acid 1B | cytosol | - | 550676.3.1921_56.peg | -
N-(2-Carboxy-3-Chlorophenyl)-Anthranilic Acid beta-glucuronidase | H2O + N-(2-Carboxy-3-Chlorophenyl)-Anthranilic Acid -> D-glucuronate + H+ + Tolfenamic Acid 4 | cytosol | - | 550676.3.1921_56.peg | -
N-(2-Methyl-3-Chloro-4-Metoxyphenyl)-Anthranilic Acid beta-glucuronidase | H2O + N-(2-Methyl-3-Chloro-4-Metoxyphenyl)-Anthranilic Acid -> D-glucuronate + H+ + Tolfenamic Acid 1X | cytosol | - | 550676.3.1921_56.peg | -
Telmisartan Glucuronide beta-glucuronidase | H2O + Telmisartan Glucuronide -> D-glucuronate + H+ + Telmisartan | cytosol | - | 550676.3.1921_56.peg | -
Tolcapone N-Acetyl Amino Glucuronide beta-glucuronidase | H2O + Tolcapone N-Acetyl Amino Glucuronide -> D-glucuronate + Tolcapone N-Acetyl Amino Metabolite | cytosol | - | 550676.3.1921_56.peg | -
Tolcapone Amine Glucuronide beta-glucuronidase | H2O + Tolcapone Amine Glucuronide -> D-glucuronate + Tolcapone Amine Derivative | cytosol | - | 550676.3.1921_56.peg | -
Tolcapone 3-Beta-D-Glucuronide beta-glucuronidase | H2O + Tolcapone 3-Beta-D-Glucuronide -> D-glucuronate + Tolcapone | cytosol | - | 550676.3.1921_56.peg | -
Tempol 1-O-Glucuronide And 4-O-Glucoside beta-glucuronidase | H2O + Tempol 1-O-Glucuronide And 4-O-Glucoside -> D-glucuronate + H+ + Tempol 4-O-Glucoside | cytosol | - | 550676.3.1921_56.peg | -
Tempol 4-O-Glucuronide beta-glucuronidase | H2O + Tempol 4-O-Glucuronide -> D-glucuronate + H+ + Tempol Hydroxylamine | cytosol | - | 550676.3.1921_56.peg | -
thiomethyl-sulphoxide-acetaminophen-glucuronide beta-glucuronidase | H2O + thiomethyl-sulphoxide-acetaminophen-glucuronide -> D-glucuronate + thiomethyl-sulphoxide-conjugate-acetaminophen | cytosol | - | 550676.3.1921_56.peg | -
Eltrombopag M3 (Glucuronide Conjugate) beta-glucuronidase | 2 S-Adenosyl-L-homocysteine + Eltrombopag M3 (Glucuronide Conjugate) + 4 H+ + 2 NADH -> 2 S-Adenosyl-L-methionine + D-glucuronate + 2 NAD+ + Sb-611855 (Intermediate Of M3) | cytosol | - | 550676.3.1921_56.peg | -
glucuronide-conjugate of 3-methoxy-acetaminophen beta-glucuronidase | S-Adenosyl-L-methionine + glucuronide-conjugate of 3-methoxy-acetaminophen + H2O -> 3-methoxy-acetaminophen + S-Adenosyl-L-homocysteine + D-glucuronate + H+ | cytosol | - | 550676.3.1921_56.peg | -